A KEGG organism pathway
Organism: Nostoc sp. PCC 7524 (Prokaryotes > Bacteria > Cyanobacteriota > Nostoc) (part 2 of 3)
The steps and any description are KEGG's general ones. This genome's genes are matched to them by orthology.

[Reaction sequence 16 (genes listed for only part of it)]
8) (R)-3-Hydroxy-3-methyl-2-oxopentanoate <=> (R)-2,3-Dihydroxy-3-methylpentanoate. (R)-2,3-Dihydroxy-3-methylpentanoate + NADP+ <=> (R)-3-Hydroxy-3-methyl-2-oxopentanoate + NADPH + H+ (R05068, EC 1.1.1.86). Catalysed by ketol-acid reductoisomerase: Nos7524_2042.
9) (R)-2,3-Dihydroxy-3-methylpentanoate <=> (S)-3-Methyl-2-oxopentanoic acid. (R)-2,3-Dihydroxy-3-methylpentanoate <=> (S)-3-Methyl-2-oxopentanoic acid + H2O (R05070, EC 4.2.1.9). Catalysed by dihydroxy-acid dehydratase: Nos7524_4991.
10) (S)-3-Methyl-2-oxopentanoic acid <=> L-Isoleucine. Reaction R02199. No gene is listed for this step.

[Reaction sequence 17 (genes listed for only part of it)]
1) GTP <=> 2,5-Diamino-6-(5-phospho-D-ribosylamino)pyrimidin-4(3H)-one. GTP + 4 H2O <=> Formate + 2,5-Diamino-6-(5-phospho-D-ribosylamino)pyrimidin-4(3H)-one + 2 Orthophosphate (R00425, EC 3.5.4.25). Catalysed by 3,4-dihydroxy 2-butanone 4-phosphate synthase / GTP cyclohydrolase II: Nos7524_5223.
2) 2,5-Diamino-6-(5-phospho-D-ribosylamino)pyrimidin-4(3H)-one <=> 5-Amino-6-(5'-phosphoribosylamino)uracil. 2,5-Diamino-6-(5-phospho-D-ribosylamino)pyrimidin-4(3H)-one + H2O <=> 5-Amino-6-(5'-phosphoribosylamino)uracil + Ammonia (R03459, EC 3.5.4.26). Catalysed by diaminohydroxyphosphoribosylaminopyrimidine deaminase / 5-amino-6-(5-phosphoribosylamino)uracil reductase: Nos7524_1376.
3) 5-Amino-6-(5'-phosphoribosylamino)uracil <=> 5-Amino-6-(5'-phospho-D-ribitylamino)uracil. 5-Amino-6-(5'-phospho-D-ribitylamino)uracil + NADP+ <=> 5-Amino-6-(5'-phosphoribosylamino)uracil + NADPH + H+ (R03458, EC 1.1.1.193). Catalysed by diaminohydroxyphosphoribosylaminopyrimidine deaminase / 5-amino-6-(5-phosphoribosylamino)uracil reductase: Nos7524_1376.
4) 5-Amino-6-(5'-phospho-D-ribitylamino)uracil <=> 5-Amino-6-(1-D-ribitylamino)uracil. Reaction R07280. No gene is listed for this step.
5) New starting compound: D-Ribulose 5-phosphate <=> L-3,4-Dihydroxybutan-2-one 4-phosphate. D-Ribulose 5-phosphate <=> L-3,4-Dihydroxybutan-2-one 4-phosphate + Formate (R07281, EC 4.1.99.12). Catalysed by 3,4-dihydroxy 2-butanone 4-phosphate synthase / GTP cyclohydrolase II: Nos7524_5223.
6) 5-Amino-6-(1-D-ribitylamino)uracil + L-3,4-Dihydroxybutan-2-one 4-phosphate <=> 6,7-Dimethyl-8-(D-ribityl)lumazine. 5-Amino-6-(1-D-ribitylamino)uracil + L-3,4-Dihydroxybutan-2-one 4-phosphate <=> 6,7-Dimethyl-8-(D-ribityl)lumazine + 2 H2O + Orthophosphate (R04457, EC 2.5.1.78). Catalysed by 6,7-dimethyl-8-ribityllumazine synthase: Nos7524_4769.
7) 6,7-Dimethyl-8-(D-ribityl)lumazine <=> Riboflavin. 2 6,7-Dimethyl-8-(D-ribityl)lumazine <=> Riboflavin + 5-Amino-6-(1-D-ribitylamino)uracil (R00066, EC 2.5.1.9). Catalysed by riboflavin synthase: Nos7524_3337.
8) Riboflavin <=> FMN. ATP + Riboflavin <=> ADP + FMN (R00549, EC 2.7.1.26). Catalysed by riboflavin kinase / FMN adenylyltransferase: Nos7524_1574.
9) FMN <=> FAD. ATP + FMN <=> Diphosphate + FAD (R00161, EC 2.7.7.2). Catalysed by riboflavin kinase / FMN adenylyltransferase: Nos7524_1574.

[Reaction sequence 18 (genes listed for only part of it)]
1) D-Ribulose 1,5-bisphosphate <=> 2-Phosphoglycolate + 3-Phospho-D-glycerate. D-Ribulose 1,5-bisphosphate + Oxygen <=> 3-Phospho-D-glycerate + 2-Phosphoglycolate (R03140, EC 4.1.1.39). Catalysed by ribulose-bisphosphate carboxylase large chain: Nos7524_1120; ribulose-bisphosphate carboxylase small chain: Nos7524_1122.
2) 2-Phosphoglycolate <=> Glycolate. 2-Phosphoglycolate + H2O <=> Glycolate + Orthophosphate (R01334, EC 3.1.3.18). Catalysed by phosphoglycolate phosphatase: Nos7524_4402, Nos7524_5364.
3) Glycolate + Oxygen <=> Glyoxylate + Hydrogen peroxide (R00475, EC 1.1.3.15). Catalysed by glycolate dehydrogenase FAD-linked subunit: Nos7524_2728; glycolate dehydrogenase FAD-binding subunit: Nos7524_0758; glycolate dehydrogenase iron-sulfur subunit: Nos7524_0757.
4) Hydrogen peroxide <=> Oxygen. Reaction R00009. No gene is listed for this step.
5) From the product of step 3: Glyoxylate + L-Glutamate <=> 2-Oxoglutarate + Glycine. Glycine + 2-Oxoglutarate <=> Glyoxylate + L-Glutamate (R00372, EC 2.6.1.44). Catalysed by alanine-glyoxylate transaminase / serine-glyoxylate transaminase / serine-pyruvate transaminase: Nos7524_0255.
Alternative to step 5: Glyoxylate => Glycine. L-Alanine + Glyoxylate <=> Pyruvate + Glycine (R00369, EC 2.6.1.44). Catalysed by alanine-glyoxylate transaminase / serine-glyoxylate transaminase / serine-pyruvate transaminase: Nos7524_0255.
6) Glycine <=> L-Serine. 5,10-Methylenetetrahydrofolate + Glycine + H2O <=> Tetrahydrofolate + L-Serine (R00945, EC 2.1.2.1). Catalysed by glycine hydroxymethyltransferase: Nos7524_0199.
7) L-Serine + Glyoxylate <=> Hydroxypyruvate + Glycine (R00588, EC 2.6.1.45). Catalysed by alanine-glyoxylate transaminase / serine-glyoxylate transaminase / serine-pyruvate transaminase: Nos7524_0255.
8) Hydroxypyruvate <=> D-Glycerate. Reaction R01388 or R01392. No gene is listed for this step.
9) D-Glycerate <=> 3-Phospho-D-glycerate. ATP + D-Glycerate <=> ADP + 3-Phospho-D-glycerate (R01514, EC 2.7.1.31). Catalysed by D-glycerate 3-kinase: Nos7524_3795.
10) From the product of step 7: Glycine <=> Ammonia. Glycine + Tetrahydrofolate + NAD+ <=> 5,10-Methylenetetrahydrofolate + Ammonia + CO2 + NADH + H+ (R01221, EC 1.4.1.27). Catalysed by glycine cleavage system P protein (glycine dehydrogenase): Nos7524_0944; dihydrolipoyl dehydrogenase: Nos7524_3529; glycine cleavage system T protein (aminomethyltransferase): Nos7524_0942; glycine cleavage system H protein: Nos7524_0943.

[Reaction sequence 19 (genes listed for only part of it)]
1) Phosphoenolpyruvate + D-Erythrose 4-phosphate <=> 2-Dehydro-3-deoxy-D-arabino-heptonate 7-phosphate. Phosphoenolpyruvate + D-Erythrose 4-phosphate + H2O <=> 2-Dehydro-3-deoxy-D-arabino-heptonate 7-phosphate + Orthophosphate (R01826, EC 2.5.1.54). Catalysed by 3-deoxy-7-phosphoheptulonate synthase: Nos7524_0359; 3-deoxy-7-phosphoheptulonate synthase: Nos7524_0915, Nos7524_2373, Nos7524_5170.
2) 2-Dehydro-3-deoxy-D-arabino-heptonate 7-phosphate <=> 3-Dehydroquinate. 2-Dehydro-3-deoxy-D-arabino-heptonate 7-phosphate <=> 3-Dehydroquinate + Orthophosphate (R03083, EC 4.2.3.4). Catalysed by 3-dehydroquinate synthase: Nos7524_1888.
3) 3-Dehydroquinate <=> 3-Dehydroshikimate. 3-Dehydroquinate <=> 3-Dehydroshikimate + H2O (R03084, EC 4.2.1.10). Catalysed by 3-dehydroquinate dehydratase II: Nos7524_4418.
4) 3-Dehydroshikimate <=> Shikimate. Reaction R02413. No gene is listed for this step.
5) Shikimate <=> Shikimate 3-phosphate. ATP + Shikimate <=> ADP + Shikimate 3-phosphate (R02412, EC 2.7.1.71). Catalysed by shikimate kinase: Nos7524_0784.
6) Shikimate 3-phosphate <=> 5-O-(1-Carboxyvinyl)-3-phosphoshikimate. Phosphoenolpyruvate + Shikimate 3-phosphate <=> Orthophosphate + 5-O-(1-Carboxyvinyl)-3-phosphoshikimate (R03460, EC 2.5.1.19). Catalysed by 3-phosphoshikimate 1-carboxyvinyltransferase: Nos7524_0480.
7) 5-O-(1-Carboxyvinyl)-3-phosphoshikimate <=> Chorismate. 5-O-(1-Carboxyvinyl)-3-phosphoshikimate <=> Chorismate + Orthophosphate (R01714, EC 4.2.3.5). Catalysed by chorismate synthase: Nos7524_3600.

[Reaction sequence 20 (genes listed for only part of it)]
1) Acetyl-CoA + Oxaloacetate <=> Citrate. Citrate + CoA <=> Acetyl-CoA + H2O + Oxaloacetate (R00351, EC 2.3.3.5). Catalysed by 2-methylcitrate synthase: Nos7524_3721.
2) Citrate <=> cis-Aconitate. Citrate <=> cis-Aconitate + H2O (R01325, EC 4.2.1.3). Catalysed by aconitate hydratase 2 / 2-methylisocitrate dehydratase: Nos7524_4814.
3) cis-Aconitate <=> Isocitrate. Isocitrate <=> cis-Aconitate + H2O (R01900, EC 4.2.1.3). Catalysed by aconitate hydratase 2 / 2-methylisocitrate dehydratase: Nos7524_4814.
4) Isocitrate <=> Glyoxylate. Reaction R00479. No gene is listed for this step.
5) Acetyl-CoA + Glyoxylate => (S)-Malate. Reaction R00472 or R00473 then R10612. No gene is listed for this step.
6) (S)-Malate <=> Oxaloacetate. (S)-Malate + NAD+ <=> Oxaloacetate + NADH + H+ (R00342, EC 1.1.1.37). Catalysed by malate dehydrogenase: Nos7524_4278.

[Reaction sequence 21 (genes listed for only part of it)]
1) L-Valine <=> 3-Methyl-2-oxobutanoic acid. Reaction R01214. No gene is listed for this step.
2) 3-Methyl-2-oxobutanoic acid <=> 2-Dehydropantoate. 5,10-Methylenetetrahydrofolate + 3-Methyl-2-oxobutanoic acid + H2O <=> Tetrahydrofolate + 2-Dehydropantoate (R01226, EC 2.1.2.11). Catalysed by 3-methyl-2-oxobutanoate hydroxymethyltransferase: Nos7524_1118.
3) 2-Dehydropantoate <=> (R)-Pantoate. (R)-Pantoate + NADP+ <=> 2-Dehydropantoate + NADPH + H+ (R02472, EC 1.1.1.169). Catalysed by 2-dehydropantoate 2-reductase: Nos7524_5081.
4) New starting compound: L-Aspartate <=> beta-Alanine. L-Aspartate <=> beta-Alanine + CO2 (R00489, EC 4.1.1.11). Catalysed by aspartate 1-decarboxylase: Nos7524_4886.
5) (R)-Pantoate + beta-Alanine <=> Pantothenate. ATP + (R)-Pantoate + beta-Alanine <=> AMP + Diphosphate + Pantothenate (R02473, EC 6.3.2.1). Catalysed by pantoate ligase / CMP/dCMP kinase: Nos7524_1029.

[Reaction sequence 22]
1) Chorismate <=> Prephenate (R01715, EC 5.4.99.5). Catalysed by chorismate mutase: Nos7524_2531.
2) Prephenate <=> Phenylpyruvate. Prephenate <=> Phenylpyruvate + H2O + CO2 (R01373, EC 4.2.1.51). Catalysed by prephenate dehydratase: Nos7524_4231.
3) Phenylpyruvate <=> L-Phenylalanine. L-Phenylalanine + 2-Oxoglutarate <=> Phenylpyruvate + L-Glutamate (R00694, EC 2.6.1.1, 2.6.1.9). Catalysed by aspartate aminotransferase: Nos7524_4807; histidinol-phosphate aminotransferase: Nos7524_2289, Nos7524_5477.

[Reaction sequence 23 (genes listed for only part of it)]
1) D-Glucose 1-phosphate <=> ADP-glucose. ATP + D-Glucose 1-phosphate <=> Diphosphate + ADP-glucose (R00948, EC 2.7.7.27). Catalysed by glucose-1-phosphate adenylyltransferase: Nos7524_3885.
2) ADP-glucose <=> Amylose. ADP-glucose + Amylose <=> ADP + Amylose (R02421, EC 2.4.1.21). Catalysed by starch synthase: Nos7524_0544, Nos7524_4627.
3) Amylose <=> Starch (R02110, EC 2.4.1.18). Catalysed by 1,4-alpha-glucan branching enzyme: Nos7524_5413; 1,4-alpha-glucan branching enzyme: Nos7524_2839.
4) Starch <=> Maltodextrin. Reaction R11261. No gene is listed for this step.
5) Maltodextrin <=> 1-alpha-D-[(1->4)-alpha-D-Glucosyl](n-1)-alpha-D-glucopyranoside. Reaction R01824. No gene is listed for this step.
6) 1-alpha-D-[(1->4)-alpha-D-Glucosyl](n-1)-alpha-D-glucopyranoside <=> alpha,alpha-Trehalose. Reaction R11256. No gene is listed for this step.

[Further reactions]
trans,trans-Farnesyl diphosphate <=> Presqualene diphosphate. 2 trans,trans-Farnesyl diphosphate <=> Diphosphate + Presqualene diphosphate (R00702, EC 2.5.1.21). Catalysed by farnesyl-diphosphate farnesyltransferase: Nos7524_0570.
Presqualene diphosphate <=> Squalene. Presqualene diphosphate + NADPH + H+ <=> Diphosphate + Squalene + NADP+ (R02872, EC 2.5.1.21). Catalysed by farnesyl-diphosphate farnesyltransferase: Nos7524_0570.
trans-Anhydromevalonate 5-phosphate <=> Isopentenyl phosphate. trans-Anhydromevalonate 5-phosphate <=> Isopentenyl phosphate + CO2 (R12895, EC 4.1.1.126). Catalysed by flavin prenyltransferase: Nos7524_0788.
Chorismate <=> 4-Hydroxybenzoate. 4-Hydroxybenzoate + Pyruvate <=> Chorismate (R01302, EC 4.1.3.40). Catalysed by chorismate lyase: Nos7524_3655.
4-Hydroxybenzoate + all-trans-Polyprenyl diphosphate <=> 4-Hydroxy-3-polyprenylbenzoate. all-trans-Polyprenyl diphosphate + 4-Hydroxybenzoate <=> 4-Hydroxy-3-polyprenylbenzoate + Diphosphate (R05000, EC 2.5.1.39). Catalysed by 4-hydroxybenzoate polyprenyltransferase: Nos7524_5246.
4-Hydroxy-3-polyprenylbenzoate <=> 2-Polyprenylphenol. 2-Polyprenylphenol + CO2 <=> 4-Hydroxy-3-polyprenylbenzoate (R04985, EC 4.1.1.98). Catalysed by 4-hydroxy-3-polyprenylbenzoate decarboxylase: Nos7524_0504; flavin prenyltransferase: Nos7524_0788.
2-Polyprenyl-6-methoxyphenol <=> 2-Methoxy-6-all-trans-polyprenyl-1,4-benzoquinol. 2-Polyprenyl-6-methoxyphenol + Oxygen <=> 2-Methoxy-6-all-trans-polyprenyl-1,4-benzoquinol + H2O (R12658, EC 1.14.13.-). Catalysed by 2-octaprenyl-6-methoxyphenol hydroxylase: Nos7524_3480.
D-Fructose 6-phosphate <=> D-Mannose 6-phosphate. D-Mannose 6-phosphate <=> D-Fructose 6-phosphate (R00772, EC 5.3.1.8). Catalysed by mannose-6-phosphate isomerase: Nos7524_1002, Nos7524_2482, Nos7524_4223.
D-Mannose 6-phosphate <=> D-Mannose 1-phosphate (R01818, EC 5.4.2.8). Catalysed by mannose-1-phosphate guanylyltransferase / phosphomannomutase: Nos7524_2452.
D-Mannose 1-phosphate <=> GDP-mannose. GTP + D-Mannose 1-phosphate <=> Diphosphate + GDP-mannose (R00885, EC 2.7.7.13). Catalysed by mannose-1-phosphate guanylyltransferase: Nos7524_0877; mannose-1-phosphate guanylyltransferase / phosphomannomutase: Nos7524_2452.
Isopenicillin N <=> Penicillin N (R04147, EC 5.1.1.17). Catalysed by isopenicillin-N epimerase: Nos7524_1419.
Uroporphyrinogen III <=> Precorrin 2. 2 S-Adenosyl-L-methionine + Uroporphyrinogen III <=> 2 S-Adenosyl-L-homocysteine + Precorrin 2 (R03194, EC 2.1.1.107). Catalysed by uroporphyrin-III C-methyltransferase: Nos7524_4159; uroporphyrinogen III methyltransferase / synthase: Nos7524_4367.
Anthraniloyl-CoA <=> 2-Methylquinolin-4-ol. Anthraniloyl-CoA + 2 Malonyl-CoA <=> 2-Methylquinolin-4-ol + 3 CO2 + 3 CoA (R12049, EC 2.3.1.-). Catalysed by acyl carrier protein: Nos7524_1353, Nos7524_5027.
Indoleglycerol phosphate <=> Indole. Indoleglycerol phosphate <=> Indole + D-Glyceraldehyde 3-phosphate (R02340, EC 4.2.1.20). Catalysed by tryptophan synthase alpha chain: Nos7524_1516; tryptophan synthase beta chain: Nos7524_3547.
L-Methionine <=> S-Adenosyl-L-methionine. Orthophosphate + Diphosphate + S-Adenosyl-L-methionine <=> ATP + L-Methionine + H2O (R00177, EC 2.5.1.6). Catalysed by S-adenosylmethionine synthetase: Nos7524_0484, Nos7524_1005.
L-Tryptophan <=> 7-Chloro-L-tryptophan. L-Tryptophan + FADH2 + Cl- + Oxygen + H+ <=> 7-Chloro-L-tryptophan + FAD + 2 H2O (R09570, EC 1.14.19.9). Catalysed by tryptophan 7-halogenase: Nos7524_0707.
L-Arogenate <=> L-Tyrosine. L-Arogenate + NADP+ <=> L-Tyrosine + CO2 + NADPH + H+ (R00733, EC 1.3.1.78). Catalysed by arogenate dehydrogenase (NADP+): Nos7524_2310.
L-Arogenate <=> L-Phenylalanine. L-Arogenate <=> L-Phenylalanine + H2O + CO2 (R00691, EC 4.2.1.51). Catalysed by prephenate dehydratase: Nos7524_4231.
L-Histidine => Hercynine. L-Histidine + 3 S-Adenosyl-L-methionine + H+ <=> Hercynine + 3 S-Adenosyl-L-homocysteine (R01169, EC 2.1.1.44). Catalysed by L-histidine Nalpha-methyltransferase: Nos7524_2663.
trans,trans-Farnesyl diphosphate <=> di-trans,poly-cis-Undecaprenyl diphosphate. trans,trans-Farnesyl diphosphate + 8 Isopentenyl diphosphate <=> di-trans,poly-cis-Undecaprenyl diphosphate + 8 Diphosphate (R06447, EC 2.5.1.31). Catalysed by undecaprenyl diphosphate synthase: Nos7524_0108, Nos7524_4551.
Acyl-carrier protein + Malonyl-CoA <=> Malonyl-[acyl-carrier protein]. Malonyl-CoA + Acyl-carrier protein <=> CoA + Malonyl-[acyl-carrier protein] (R01626, EC 2.3.1.39). Catalysed by [acyl-carrier-protein] S-malonyltransferase: Nos7524_3444.
Acetyl-CoA <=> Malonyl-CoA. ATP + Acetyl-CoA + HCO3- <=> ADP + Orthophosphate + Malonyl-CoA (R00742, EC 6.4.1.2). Catalysed by acetyl-CoA carboxylase, biotin carboxylase subunit: Nos7524_3657; acetyl-CoA carboxylase carboxyl transferase subunit alpha: Nos7524_4306; acetyl-CoA carboxylase carboxyl transferase subunit beta: Nos7524_0646; acetyl-CoA carboxylase biotin carboxyl carrier protein: Nos7524_5278.
Acetaldehyde <=> Acetate. Acetaldehyde + NAD+ + H2O <=> Acetate + NADH + H+ (R00710, EC 1.2.1.3). Catalysed by aldehyde dehydrogenase (NAD+): Nos7524_1322, Nos7524_1599.
Acetate <=> Acetyl-CoA. ATP + Acetate + CoA <=> AMP + Diphosphate + Acetyl-CoA (R00235, EC 6.2.1.1). Catalysed by acetyl-CoA synthetase: Nos7524_2049.
Malonyl-CoA <=> 3-Hydroxyhexadeca-4,6,8,10,12,14-hexaenoyl-[acp]. 8 Malonyl-CoA + 7 NADPH + 7 H+ + Acyl-carrier protein <=> 3-Hydroxyhexadeca-4,6,8,10,12,14-hexaenoyl-[acp] + 8 CoA + 8 CO2 + 6 H2O + 7 NADP+ (R11435). Catalysed by enediyne polyketide synthase: Nos7524_5243.
3-Hydroxyhexadeca-4,6,8,10,12,14-hexaenoyl-[acp] <=> 1,3,5,7,9,11,13-Pentadecaheptaene. 3-Hydroxyhexadeca-4,6,8,10,12,14-hexaenoyl-[acp] <=> 1,3,5,7,9,11,13-Pentadecaheptaene + CO2 + Acyl-carrier protein (R11436). Catalysed by enediyne core biosynthesis thioesterase: Nos7524_5244.
Malonyl-CoA <=> Dodecanoyl-[acyl-carrier protein]. Malonyl-CoA + Acetyl-CoA <=> Dodecanoyl-[acyl-carrier protein] (R11671). Catalysed by 3-oxoacyl-[acyl-carrier protein] reductase: Nos7524_0010; enoyl-[acyl-carrier protein] reductase I: Nos7524_5136; [acyl-carrier-protein] S-malonyltransferase: Nos7524_3444.
L-Aspartate <=> Oxaloacetate. L-Aspartate + 2-Oxoglutarate <=> Oxaloacetate + L-Glutamate (R00355, EC 2.6.1.1). Catalysed by aspartate aminotransferase: Nos7524_4807.
Pyruvate <=> Phosphoenolpyruvate. ATP + Pyruvate + H2O <=> AMP + Phosphoenolpyruvate + Orthophosphate (R00199, EC 2.7.9.2). Catalysed by pyruvate, water dikinase: Nos7524_1853, Nos7524_1876, Nos7524_2117, Nos7524_3359.
Pyruvate <=> Phosphoenolpyruvate. ATP + Pyruvate <=> ADP + Phosphoenolpyruvate (R00200, EC 2.7.1.40). Catalysed by pyruvate kinase: Nos7524_1855, Nos7524_2525, Nos7524_5250.
Pyruvate <=> Acetyl-CoA. Pyruvate + CoA + NAD+ <=> Acetyl-CoA + CO2 + NADH + H+ (R00209, EC 1.2.1.104). Catalysed by pyruvate dehydrogenase E1 component subunit alpha: Nos7524_2564; pyruvate dehydrogenase E1 component subunit beta: Nos7524_1411; dihydrolipoyl dehydrogenase: Nos7524_3529; pyruvate dehydrogenase E2 component (dihydrolipoyllysine-residue acetyltransferase): Nos7524_0560.
Pyruvate <=> Acetyl-CoA. 2 Reduced ferredoxin + Acetyl-CoA + CO2 + 2 H+ <=> 2 Oxidized ferredoxin + Pyruvate + CoA (R01196, EC 1.2.7.1). Catalysed by pyruvate-ferredoxin/flavodoxin oxidoreductase: Nos7524_1840, Nos7524_2320.
4-Coumarate <=> 4-Hydroxystyrene. 4-Coumarate <=> 4-Hydroxystyrene + CO2 (R02952, EC 4.1.1.102). Catalysed by flavin prenyltransferase: Nos7524_0788.
Dopamine <=> 3,4-Dihydroxyphenylacetaldehyde. Dopamine + H2O + Oxygen <=> 3,4-Dihydroxyphenylacetaldehyde + Ammonia + Hydrogen peroxide (R04300, EC 1.4.3.21). Catalysed by primary-amine oxidase: Nos7524_4552.
(S)-4-Hydroxymandelate <=> 4-Hydroxyphenylglyoxylate. (S)-4-Hydroxymandelate + Oxygen <=> 4-Hydroxyphenylglyoxylate + Hydrogen peroxide (R06633, EC 1.1.3.46). Catalysed by 4-hydroxymandelate oxidase: Nos7524_4202.
L-Tyrosine <=> 3-(4-Hydroxyphenyl)pyruvate. L-Tyrosine + 2-Oxoglutarate <=> 3-(4-Hydroxyphenyl)pyruvate + L-Glutamate (R00734, EC 2.6.1.1, 2.6.1.9). Catalysed by aspartate aminotransferase: Nos7524_4807; histidinol-phosphate aminotransferase: Nos7524_2289, Nos7524_5477.
Geranylgeranyl diphosphate <=> Phytyl diphosphate. Geranylgeranyl diphosphate + 3 H+ + 3 NADPH <=> Phytyl diphosphate + 3 NADP+ (R02063, EC 1.3.1.83). Catalysed by geranylgeranyl diphosphate/geranylgeranyl-bacteriochlorophyllide a reductase: Nos7524_5371.
Geranylgeranyl diphosphate <=> all-trans-Nonaprenyl diphosphate. Geranylgeranyl diphosphate + 5 Isopentenyl diphosphate <=> all-trans-Nonaprenyl diphosphate + 5 Diphosphate (R09251, EC 2.5.1.85). Catalysed by all-trans-nonaprenyl-diphosphate synthase: Nos7524_1387.
Dimethylallyl diphosphate <=> tRNA containing 6-isopentenyladenosine. Dimethylallyl diphosphate + tRNA adenine <=> Diphosphate + tRNA containing 6-isopentenyladenosine (R01122, EC 2.5.1.75). Catalysed by tRNA dimethylallyltransferase: Nos7524_2730.
Dimethylallyl diphosphate <=> 1-Hydroxy-2-methyl-2-butenyl 4-diphosphate. Dimethylallyl diphosphate + 2 Oxidized ferredoxin + H2O <=> 1-Hydroxy-2-methyl-2-butenyl 4-diphosphate + 2 Reduced ferredoxin + 2 H+ (R08210, EC 1.17.7.4). Catalysed by 4-hydroxy-3-methylbut-2-en-1-yl diphosphate reductase: Nos7524_1103.
L-Valine <=> 3-Methyl-2-oxobutanoic acid. L-Valine + Pyruvate <=> 3-Methyl-2-oxobutanoic acid + L-Alanine (R01215, EC 2.6.1.66). Catalysed by valine--pyruvate aminotransferase: Nos7524_5304.
2-Oxoglutarate <=> Succinyl-CoA. 2-Oxoglutarate + CoA + NAD+ <=> Succinyl-CoA + CO2 + NADH + H+ (R08549, EC 1.2.1.105). Catalysed by dihydrolipoyl dehydrogenase: Nos7524_3529.
L-Glutamate <=> L-Glutamyl 5-phosphate. ATP + L-Glutamate <=> ADP + L-Glutamyl 5-phosphate (R00239, EC 2.7.2.11). Catalysed by glutamate 5-kinase: Nos7524_4374.
L-Glutamate <=> N-Acetyl-L-glutamate. Acetyl-CoA + L-Glutamate <=> CoA + N-Acetyl-L-glutamate (R00259, EC 2.3.1.1). Catalysed by amino-acid N-acetyltransferase: Nos7524_0682; glutamate N-acetyltransferase / amino-acid N-acetyltransferase: Nos7524_2293.
N-Acetyl-L-glutamate <=> N-Acetyl-L-glutamate 5-phosphate. ATP + N-Acetyl-L-glutamate <=> ADP + N-Acetyl-L-glutamate 5-phosphate (R02649, EC 2.7.2.8). Catalysed by acetylglutamate kinase: Nos7524_0783.
Uroporphyrinogen I <=> Coproporphyrinogen I. Uroporphyrinogen I <=> Coproporphyrinogen I + 4 CO2 (R04972, EC 4.1.1.37). Catalysed by uroporphyrinogen decarboxylase: Nos7524_3935.
Protoporphyrin <=> Magnesium protoporphyrin. ATP + Protoporphyrin + Magnesium cation + H2O <=> ADP + Orthophosphate + Magnesium protoporphyrin + 2 H+ (R03877, EC 6.6.1.1). Catalysed by magnesium chelatase subunit H: Nos7524_1986, Nos7524_4455; magnesium chelatase subunit D: Nos7524_1073; magnesium chelatase subunit I: Nos7524_5359.
Magnesium protoporphyrin <=> Magnesium protoporphyrin monomethyl ester. S-Adenosyl-L-methionine + Magnesium protoporphyrin <=> S-Adenosyl-L-homocysteine + Magnesium protoporphyrin monomethyl ester (R04237, EC 2.1.1.11). Catalysed by magnesium-protoporphyrin O-methyltransferase: Nos7524_1085.
Magnesium protoporphyrin monomethyl ester <=> 13(1)-Hydroxy-magnesium-protoporphyrin IX 13-monomethyl ester. Magnesium protoporphyrin monomethyl ester + NADPH + H+ + Oxygen <=> 13(1)-Hydroxy-magnesium-protoporphyrin IX 13-monomethyl ester + NADP+ + H2O (R06265, EC 1.14.13.81). Catalysed by magnesium-protoporphyrin IX monomethyl ester (oxidative) cyclase: Nos7524_0896, Nos7524_3425, Nos7524_3949.
13(1)-Hydroxy-magnesium-protoporphyrin IX 13-monomethyl ester <=> 13(1)-Oxo-magnesium-protoporphyrin IX 13-monomethyl ester. 13(1)-Hydroxy-magnesium-protoporphyrin IX 13-monomethyl ester + NADPH + H+ + Oxygen <=> 13(1)-Oxo-magnesium-protoporphyrin IX 13-monomethyl ester + NADP+ + 2 H2O (R06266, EC 1.14.13.81). Catalysed by magnesium-protoporphyrin IX monomethyl ester (oxidative) cyclase: Nos7524_0896, Nos7524_3425, Nos7524_3949.
13(1)-Oxo-magnesium-protoporphyrin IX 13-monomethyl ester <=> Divinylprotochlorophyllide. 13(1)-Oxo-magnesium-protoporphyrin IX 13-monomethyl ester + NADPH + H+ + Oxygen <=> Divinylprotochlorophyllide + NADP+ + 2 H2O (R06267, EC 1.14.13.81). Catalysed by magnesium-protoporphyrin IX monomethyl ester (oxidative) cyclase: Nos7524_0896, Nos7524_3425, Nos7524_3949.
13(1)-Oxo-magnesium-protoporphyrin IX 13-monomethyl ester <=> Divinylprotochlorophyllide. 13(1)-Oxo-magnesium-protoporphyrin IX 13-monomethyl ester + S-Adenosyl-L-methionine <=> Divinylprotochlorophyllide + 5'-Deoxyadenosine + L-Methionine (R06270, EC 1.21.98.3). Catalysed by anaerobic magnesium-protoporphyrin IX monomethyl ester cyclase: Nos7524_0391.
13(1)-Hydroxy-magnesium-protoporphyrin IX 13-monomethyl ester <=> 13(1)-Oxo-magnesium-protoporphyrin IX 13-monomethyl ester. 13(1)-Hydroxy-magnesium-protoporphyrin IX 13-monomethyl ester + S-Adenosyl-L-methionine <=> 13(1)-Oxo-magnesium-protoporphyrin IX 13-monomethyl ester + 5'-Deoxyadenosine + L-Methionine (R06269, EC 1.21.98.3). Catalysed by anaerobic magnesium-protoporphyrin IX monomethyl ester cyclase: Nos7524_0391.
Magnesium protoporphyrin monomethyl ester <=> 13(1)-Hydroxy-magnesium-protoporphyrin IX 13-monomethyl ester. Magnesium protoporphyrin monomethyl ester + S-Adenosyl-L-methionine + H2O <=> 13(1)-Hydroxy-magnesium-protoporphyrin IX 13-monomethyl ester + 5'-Deoxyadenosine + L-Methionine (R06268, EC 1.21.98.3). Catalysed by anaerobic magnesium-protoporphyrin IX monomethyl ester cyclase: Nos7524_0391.
Biliverdin <=> (3Z)-Phycocyanobilin. Biliverdin + 4 Reduced ferredoxin <=> (3Z)-Phycocyanobilin + 4 Oxidized ferredoxin (R05817, EC 1.3.7.5). Catalysed by phycocyanobilin:ferredoxin oxidoreductase: Nos7524_2342.
Heme <=> Heme O. Heme + H2O + trans,trans-Farnesyl diphosphate <=> Heme O + Diphosphate (R07411, EC 2.5.1.141). Catalysed by heme o synthase: Nos7524_3667.
Heme O <=> Heme A. Heme O + H2O + 2 Acceptor <=> Heme A + 2 Reduced acceptor (R07412, EC 1.17.99.9). Catalysed by heme a synthase: Nos7524_3668.
Heme <=> Biliverdin. Heme + 6 Reduced ferredoxin + 3 Oxygen + 6 H+ <=> Biliverdin + Fe2+ + CO + 6 Oxidized ferredoxin + 3 H2O (R11579, EC 1.14.15.20). Catalysed by heme oxygenase (biliverdin-producing, ferredoxin): Nos7524_0013, Nos7524_3427, Nos7524_3951.
Heme <=> Biliverdin-IX-delta. Heme + 3 Reduced acceptor + 3 Oxygen <=> Biliverdin-IX-delta + CO + Fe2+ + 3 Acceptor + 3 H2O (R11816, EC 1.14.99.58). Catalysed by heme oxygenase (biliverdin-IX-beta and delta-forming): Nos7524_5416.
3-Phospho-D-glycerate <=> 3-Phospho-D-glyceroyl phosphate. ATP + 3-Phospho-D-glycerate <=> ADP + 3-Phospho-D-glyceroyl phosphate (R01512, EC 2.7.2.3). Catalysed by phosphoglycerate kinase: Nos7524_4526.
3-Phospho-D-glycerate <=> 3-Phosphonooxypyruvate. 3-Phospho-D-glycerate + NAD+ <=> 3-Phosphonooxypyruvate + NADH + H+ (R01513, EC 1.1.1.95). Catalysed by D-3-phosphoglycerate dehydrogenase / 2-oxoglutarate reductase: Nos7524_3954.
L-Serine <=> Pyruvate. L-Serine <=> Pyruvate + Ammonia (R00220, EC 4.3.1.19). Catalysed by threonine dehydratase: Nos7524_2357.
O-Phospho-L-serine <=> 3-Phosphonooxypyruvate. O-Phospho-L-serine + 2-Oxoglutarate <=> 3-Phosphonooxypyruvate + L-Glutamate (R04173, EC 2.6.1.52). Catalysed by phosphoserine aminotransferase: Nos7524_3479.
L-Homocysteine <=> L-Methionine. 5-Methyltetrahydrofolate + L-Homocysteine <=> Tetrahydrofolate + L-Methionine (R00946, EC 2.1.1.13). Catalysed by 5-methyltetrahydrofolate--homocysteine methyltransferase: Nos7524_5550.
2-(2'-Methylthio)ethylmalic acid <=> 3-(2'-Methylthio)ethylmalic acid (R08620, EC 4.2.1.170). Catalysed by 3-isopropylmalate/(R)-2-methylmalate dehydratase large subunit: Nos7524_2001.
2-Phospho-D-glycerate <=> Phosphoenolpyruvate. 2-Phospho-D-glycerate <=> Phosphoenolpyruvate + H2O (R00658, EC 4.2.1.11). Catalysed by enolase 1/2/3: Nos7524_5221.
2-Phospho-D-glycerate <=> 3-Phospho-D-glycerate (R01518, EC 5.4.2.12). Catalysed by 2,3-bisphosphoglycerate-independent phosphoglycerate mutase: Nos7524_4963.

The pathway described above: Biosynthesis of secondary metabolites - Nostoc sp. PCC 7524
KEGG pathway nop01110
